Metabolic pathways - Alteromonas macleodii English Channel 673 (part 3 of 9)
KEGG pathway amg01100
Organism: Alteromonas macleodii English Channel 673 (Prokaryotes > Bacteria > other Gammaproteobacteria > Alteromonas)
Genes are placed on KEGG's reference pathway by orthology. The organism may not use every step.

## Shikimate pathway, phosphoenolpyruvate + erythrose-4P => chorismate (module M00022, complete in this genome)
(4) 3-Dehydroshikimate <=> Shikimate. Shikimate + NADP+ <=> 3-Dehydroshikimate + NADPH + H+ (R02413, EC 1.1.1.25). Catalysed by shikimate dehydrogenase: aroE (AMEC673_00155).
(5) Shikimate <=> Shikimate 3-phosphate. ATP + Shikimate <=> ADP + Shikimate 3-phosphate (R02412, EC 2.7.1.71). Catalysed by shikimate kinase: aroK (AMEC673_01770).
(6) Shikimate 3-phosphate <=> 5-O-(1-Carboxyvinyl)-3-phosphoshikimate. Phosphoenolpyruvate + Shikimate 3-phosphate <=> Orthophosphate + 5-O-(1-Carboxyvinyl)-3-phosphoshikimate (R03460, EC 2.5.1.19). Catalysed by 3-phosphoshikimate 1-carboxyvinyltransferase: AMEC673_10420.
(7) 5-O-(1-Carboxyvinyl)-3-phosphoshikimate <=> Chorismate. 5-O-(1-Carboxyvinyl)-3-phosphoshikimate <=> Chorismate + Orthophosphate (R01714, EC 4.2.3.5). Catalysed by chorismate synthase: AMEC673_05600.

## Pyridoxal phosphate biosynthesis, erythrose-4P => pyridoxal-P (module M00124, complete in this genome)
(1) D-Erythrose 4-phosphate <=> 4-Phospho-D-erythronate. D-Erythrose 4-phosphate + NAD+ + H2O <=> 4-Phospho-D-erythronate + NADH + H+ (R01825, EC 1.2.1.72). Catalysed by D-erythrose 4-phosphate dehydrogenase: AMEC673_03820.
(2) 4-Phospho-D-erythronate <=> 2-Oxo-3-hydroxy-4-phosphobutanoate. 4-Phospho-D-erythronate + NAD+ <=> 2-Oxo-3-hydroxy-4-phosphobutanoate + NADH + H+ (R04210, EC 1.1.1.290). Catalysed by erythronate-4-phosphate dehydrogenase: AMEC673_12005.
(3) 2-Oxo-3-hydroxy-4-phosphobutanoate <=> O-Phospho-4-hydroxy-L-threonine. O-Phospho-4-hydroxy-L-threonine + 2-Oxoglutarate <=> 2-Oxo-3-hydroxy-4-phosphobutanoate + L-Glutamate (R05085, EC 2.6.1.52). Catalysed by phosphoserine aminotransferase: AMEC673_10425.
(4) O-Phospho-4-hydroxy-L-threonine <=> 2-Amino-3-oxo-4-phosphonooxybutyrate. O-Phospho-4-hydroxy-L-threonine + NAD+ <=> 2-Amino-3-oxo-4-phosphonooxybutyrate + NADH + H+ (R05681, EC 1.1.1.262). Catalysed by 4-hydroxythreonine-4-phosphate dehydrogenase: AMEC673_03395.
(5) 2-Amino-3-oxo-4-phosphonooxybutyrate <=> 3-Amino-2-oxopropyl phosphate. 2-Amino-3-oxo-4-phosphonooxybutyrate <=> 3-Amino-2-oxopropyl phosphate + CO2 (R07406, EC 1.1.1.262). Catalysed by 4-hydroxythreonine-4-phosphate dehydrogenase: AMEC673_03395.
(6) 3-Amino-2-oxopropyl phosphate <=> Pyridoxine phosphate. 3-Amino-2-oxopropyl phosphate + 1-Deoxy-D-xylulose 5-phosphate <=> Pyridoxine phosphate + Orthophosphate + 2 H2O (R05838, EC 2.6.99.2). Catalysed by pyridoxine 5-phosphate synthase: AMEC673_03440.
(7) Pyridoxine phosphate <=> Pyridoxal phosphate. Pyridoxine phosphate + Oxygen <=> Hydrogen peroxide + Pyridoxal phosphate (R00278, EC 1.4.3.5). Catalysed by pyridoxamine 5'-phosphate oxidase: AMEC673_08040, AMEC673_12800.

## UDP-MurNAc biosynthesis, Fru-6P => UDP-MurNAc (module M00995, complete in this genome)
(1) D-Fructose 6-phosphate <=> D-Glucosamine 6-phosphate. L-Glutamine + D-Fructose 6-phosphate <=> L-Glutamate + D-Glucosamine 6-phosphate (R00768, EC 2.6.1.16). Catalysed by glutamine---fructose-6-phosphate transaminase (isomerizing): AMEC673_14180, AMEC673_18515.
(2) D-Glucosamine 6-phosphate <=> alpha-D-Glucosamine 1-phosphate. alpha-D-Glucosamine 1-phosphate <=> D-Glucosamine 6-phosphate (R02060, EC 5.4.2.10). Catalysed by phosphoglucosamine mutase: glmM (AMEC673_08765).
(3) alpha-D-Glucosamine 1-phosphate <=> N-Acetyl-alpha-D-glucosamine 1-phosphate. Acetyl-CoA + alpha-D-Glucosamine 1-phosphate <=> CoA + N-Acetyl-alpha-D-glucosamine 1-phosphate (R05332, EC 2.3.1.157). Catalysed by bifunctional UDP-N-acetylglucosamine pyrophosphorylase / glucosamine-1-phosphate N-acetyltransferase: AMEC673_18530.
(4) N-Acetyl-alpha-D-glucosamine 1-phosphate <=> UDP-N-acetyl-alpha-D-glucosamine. UTP + N-Acetyl-alpha-D-glucosamine 1-phosphate <=> Diphosphate + UDP-N-acetyl-alpha-D-glucosamine (R00416, EC 2.7.7.23). Catalysed by bifunctional UDP-N-acetylglucosamine pyrophosphorylase / glucosamine-1-phosphate N-acetyltransferase: AMEC673_18530.
(5) UDP-N-acetyl-alpha-D-glucosamine <=> UDP-N-acetyl-3-(1-carboxyvinyl)-D-glucosamine. Phosphoenolpyruvate + UDP-N-acetyl-alpha-D-glucosamine <=> UDP-N-acetyl-3-(1-carboxyvinyl)-D-glucosamine + Orthophosphate (R00660, EC 2.5.1.7). Catalysed by UDP-N-acetylglucosamine 1-carboxyvinyltransferase: AMEC673_03690.
(6) UDP-N-acetyl-3-(1-carboxyvinyl)-D-glucosamine <=> UDP-N-acetylmuramate. UDP-N-acetylmuramate + NAD+ <=> UDP-N-acetyl-3-(1-carboxyvinyl)-D-glucosamine + NADH + H+ (R03191, EC 1.3.1.98). Catalysed by UDP-N-acetylmuramate dehydrogenase: murB (AMEC673_16770). Alternatively: UDP-N-acetylmuramate + NADP+ <=> UDP-N-acetyl-3-(1-carboxyvinyl)-D-glucosamine + NADPH + H+ (R03192, EC 1.3.1.98). Catalysed by UDP-N-acetylmuramate dehydrogenase: murB.

## Tryptophan biosynthesis, chorismate => tryptophan (module M00023, complete in this genome)
(1) Chorismate <=> Anthranilate. Chorismate + Ammonia <=> Anthranilate + Pyruvate + H2O (R00985, EC 4.1.3.27). Catalysed by anthranilate synthase component I: AMEC673_06545; anthranilate synthase component II: AMEC673_06540. Alternatively: Chorismate + L-Glutamine <=> Anthranilate + Pyruvate + L-Glutamate (R00986, EC 4.1.3.27). Catalysed by anthranilate synthase component I: AMEC673_06545; anthranilate synthase component II: AMEC673_06540.
(2) Anthranilate <=> N-(5-Phospho-D-ribosyl)anthranilate. N-(5-Phospho-D-ribosyl)anthranilate + Diphosphate <=> Anthranilate + 5-Phospho-alpha-D-ribose 1-diphosphate (R01073, EC 2.4.2.18). Catalysed by anthranilate phosphoribosyltransferase: AMEC673_06535.
(3) N-(5-Phospho-D-ribosyl)anthranilate <=> 1-(2-Carboxyphenylamino)-1-deoxy-D-ribulose 5-phosphate (R03509, EC 5.3.1.24). Catalysed by indole-3-glycerol phosphate synthase / phosphoribosylanthranilate isomerase: AMEC673_06530.
(4) 1-(2-Carboxyphenylamino)-1-deoxy-D-ribulose 5-phosphate <=> Indoleglycerol phosphate. 1-(2-Carboxyphenylamino)-1-deoxy-D-ribulose 5-phosphate <=> Indoleglycerol phosphate + CO2 + H2O (R03508, EC 4.1.1.48). Catalysed by indole-3-glycerol phosphate synthase / phosphoribosylanthranilate isomerase: AMEC673_06530.
(5) Indoleglycerol phosphate <=> L-Tryptophan. L-Serine + Indoleglycerol phosphate <=> L-Tryptophan + D-Glyceraldehyde 3-phosphate + H2O (R02722, EC 4.2.1.20). Catalysed by tryptophan synthase alpha chain: AMEC673_06520; tryptophan synthase beta chain: AMEC673_06525.

## Glyoxylate cycle (module M00012, complete in this genome)
(1) Acetyl-CoA + Oxaloacetate <=> Citrate. Reaction R00351 (AMEC673_09410, AMEC673_15050), as in step 1 of module M00009.
(2) Citrate <=> cis-Aconitate. Reaction R01325 (AMEC673_01445, AMEC673_03325, AMEC673_03350), as in step 2 of module M00009.
(3) cis-Aconitate <=> Isocitrate. Reaction R01900 (AMEC673_01445, AMEC673_03325, AMEC673_03350), as in step 2 of module M00009.
(4) Isocitrate <=> Glyoxylate. Isocitrate <=> Succinate + Glyoxylate (R00479, EC 4.1.3.1). Catalysed by isocitrate/methylisocitrate lyase: AMEC673_13355.
(5) Acetyl-CoA + Glyoxylate <=> (S)-Malate. (S)-Malate + CoA <=> Acetyl-CoA + H2O + Glyoxylate (R00472, EC 2.3.3.9). Catalysed by malate synthase: AMEC673_13365.
(6) (S)-Malate <=> Oxaloacetate. Reaction R00342 (AMEC673_16555), as in step 10 of module M00009.

## Threonine biosynthesis, aspartate => homoserine => threonine (module M00018, complete in this genome)
(1) L-Aspartate <=> 4-Phospho-L-aspartate. Reaction R00480 (AMEC673_03360, thrA), as in step 1 of module M00016.
(2) 4-Phospho-L-aspartate <=> L-Aspartate 4-semialdehyde. Reaction R02291 (AMEC673_06200, AMEC673_12000), as in step 2 of module M00016.
(3) L-Aspartate 4-semialdehyde <=> L-Homoserine. L-Homoserine + NAD+ <=> L-Aspartate 4-semialdehyde + NADH + H+ (R01773, EC 1.1.1.3). Catalysed by bifunctional aspartokinase / homoserine dehydrogenase 1: thrA. Alternatively: L-Homoserine + NADP+ <=> L-Aspartate 4-semialdehyde + NADPH + H+ (R01775, EC 1.1.1.3). Catalysed by bifunctional aspartokinase / homoserine dehydrogenase 1: thrA.
(4) L-Homoserine <=> O-Phospho-L-homoserine. ATP + L-Homoserine <=> ADP + O-Phospho-L-homoserine (R01771, EC 2.7.1.39). Catalysed by homoserine kinase: AMEC673_14810.
(5) O-Phospho-L-homoserine <=> L-Threonine. O-Phospho-L-homoserine + H2O <=> L-Threonine + Orthophosphate (R01466, EC 4.2.3.1). Catalysed by threonine synthase: AMEC673_14805.

## Adenine ribonucleotide degradation, AMP => Urate (module M00958, complete in this genome)
(1) AMP <=> IMP. Reaction R00181. No gene is listed for this step.
(2) IMP <=> Inosine. IMP + H2O <=> Inosine + Orthophosphate (R01126, EC 3.1.3.5, 3.1.3.-). Catalysed by 5'-nucleotidase / UDP-sugar diphosphatase: AMEC673_03025; GMP/IMP 5'-nucleotidase: AMEC673_19010.
(3) From the substrate of step 1: AMP <=> Adenosine. AMP + H2O <=> Adenosine + Orthophosphate (R00183, EC 3.1.3.5). Catalysed by 5'-nucleotidase / UDP-sugar diphosphatase: AMEC673_03025.
(4) Adenosine <=> Inosine. Adenosine + H2O <=> Inosine + Ammonia (R01560, EC 3.5.4.4). Catalysed by adenosine deaminase: AMEC673_07285, AMEC673_14005; purine-nucleoside/S-methyl-5'-thioadenosine phosphorylase / adenosine deaminase: AMEC673_12630.
(5) Inosine <=> Hypoxanthine. Inosine + Orthophosphate <=> Hypoxanthine + alpha-D-Ribose 1-phosphate (R01863, EC 2.4.2.1). Catalysed by purine-nucleoside/S-methyl-5'-thioadenosine phosphorylase / adenosine deaminase: AMEC673_12630; purine/pyrimidine-nucleoside phosphorylase: AMEC673_05090.
(6) Hypoxanthine <=> Xanthine. Hypoxanthine + NAD+ + H2O <=> Xanthine + NADH + H+ (R01768, EC 1.17.1.4). Catalysed by xanthine dehydrogenase YagR molybdenum-binding subunit: AMEC673_13855; xanthine dehydrogenase YagS FAD-binding subunit: AMEC673_13850; xanthine dehydrogenase small subunit: AMEC673_07220; xanthine dehydrogenase large subunit: AMEC673_07215; xanthine dehydrogenase YagT iron-sulfur-binding subunit: AMEC673_13845.
(7) Xanthine <=> Urate. Xanthine + NAD+ + H2O <=> Urate + NADH + H+ (R02103, EC 1.17.1.4). Catalysed by xanthine dehydrogenase YagR molybdenum-binding subunit: AMEC673_13855; xanthine dehydrogenase YagS FAD-binding subunit: AMEC673_13850; xanthine dehydrogenase small subunit: AMEC673_07220; xanthine dehydrogenase large subunit: AMEC673_07215; xanthine dehydrogenase YagT iron-sulfur-binding subunit: AMEC673_13845.

## Guanine ribonucleotide biosynthesis, IMP => GDP,GTP (module M00050, complete in this genome)
(1) IMP <=> Xanthosine 5'-phosphate. IMP + NAD+ + H2O <=> Xanthosine 5'-phosphate + NADH + H+ (R01130, EC 1.1.1.205). Catalysed by IMP dehydrogenase: AMEC673_13095.
(2) Xanthosine 5'-phosphate <=> GMP. ATP + Xanthosine 5'-phosphate + Ammonia <=> AMP + Diphosphate + GMP (R01230, EC 6.3.5.2). Catalysed by GMP synthase (glutamine-hydrolysing): guaA (AMEC673_13090). Alternatively: ATP + Xanthosine 5'-phosphate + L-Glutamine + H2O <=> AMP + Diphosphate + GMP + L-Glutamate (R01231, EC 6.3.5.2). Catalysed by GMP synthase (glutamine-hydrolysing): guaA.
(3) GMP <=> GDP. ATP + GMP <=> ADP + GDP (R00332, EC 2.7.4.8). Catalysed by guanylate kinase: AMEC673_00555.
(4) GDP <=> GTP. ATP + GDP <=> ADP + GTP (R00330, EC 2.7.4.6). Catalysed by nucleoside-diphosphate kinase: AMEC673_13155.

## Pyrimidine ribonucleotide biosynthesis, UMP => UDP/UTP,CDP/CTP (module M00052, complete in this genome)
(1) UMP <=> UDP. ATP + UMP <=> ADP + UDP (R00158, EC 2.7.4.22). Catalysed by uridylate kinase: pyrH (AMEC673_04570).
(2) UDP <=> UTP. ATP + UDP <=> ADP + UTP (R00156, EC 2.7.4.6). Catalysed by nucleoside-diphosphate kinase: AMEC673_13155.
(3) UTP <=> CTP. ATP + UTP + Ammonia <=> ADP + Orthophosphate + CTP (R00571, EC 6.3.4.2). Catalysed by CTP synthase: pyrG (AMEC673_04315). Alternatively: ATP + UTP + L-Glutamine + H2O <=> ADP + Orthophosphate + CTP + L-Glutamate (R00573, EC 6.3.4.2). Catalysed by CTP synthase: pyrG.
(4) CTP <=> CDP. ATP + CDP <=> ADP + CTP (R00570, EC 2.7.4.6). Catalysed by nucleoside-diphosphate kinase: AMEC673_13155.

## NAD biosynthesis, aspartate => quinolinate => NAD (module M00115, complete in this genome)
(1) L-Aspartate <=> Iminoaspartate. L-Aspartate + Oxygen <=> Iminoaspartate + Hydrogen peroxide (R00481, EC 1.4.3.16). Catalysed by L-aspartate oxidase: AMEC673_12845.
(2) Iminoaspartate <=> Quinolinate. Quinolinate + 2 H2O + Orthophosphate <=> Iminoaspartate + Glycerone phosphate (R04292, EC 2.5.1.72). Catalysed by quinolinate synthase: AMEC673_06165.
(3) Quinolinate <=> Nicotinate D-ribonucleotide. Nicotinate D-ribonucleotide + Diphosphate + CO2 <=> Quinolinate + 5-Phospho-alpha-D-ribose 1-diphosphate (R03348, EC 2.4.2.19). Catalysed by nicotinate-nucleotide pyrophosphorylase (carboxylating): AMEC673_14375.
(4) Nicotinate D-ribonucleotide <=> Deamino-NAD+. ATP + Nicotinate D-ribonucleotide <=> Diphosphate + Deamino-NAD+ (R03005, EC 2.7.7.18). Catalysed by nicotinate-nucleotide adenylyltransferase: nadD (AMEC673_08690).
(5) Deamino-NAD+ <=> NAD+. ATP + Deamino-NAD+ + Ammonia <=> AMP + Diphosphate + NAD+ (R00189, EC 6.3.1.5). Catalysed by NAD+ synthase: nadE (AMEC673_12880).

## Coenzyme A biosynthesis, pantothenate => CoA (module M00120, complete in this genome)
(1) Pantothenate <=> D-4'-Phosphopantothenate. ATP + Pantothenate <=> ADP + D-4'-Phosphopantothenate (R03018, EC 2.7.1.33). Catalysed by type III pantothenate kinase: AMEC673_16760.
(2) D-4'-Phosphopantothenate <=> (R)-4'-Phosphopantothenoyl-L-cysteine. CTP + D-4'-Phosphopantothenate + L-Cysteine <=> CMP + Diphosphate + (R)-4'-Phosphopantothenoyl-L-cysteine (R04231, EC 6.3.2.5). Catalysed by phosphopantothenoylcysteine decarboxylase / phosphopantothenate---cysteine ligase: AMEC673_00225.
(3) (R)-4'-Phosphopantothenoyl-L-cysteine <=> Pantetheine 4'-phosphate. (R)-4'-Phosphopantothenoyl-L-cysteine <=> Pantetheine 4'-phosphate + CO2 (R03269, EC 4.1.1.36). Catalysed by phosphopantothenoylcysteine decarboxylase / phosphopantothenate---cysteine ligase: AMEC673_00225.
(4) Pantetheine 4'-phosphate <=> Dephospho-CoA. ATP + Pantetheine 4'-phosphate <=> Diphosphate + Dephospho-CoA (R03035, EC 2.7.7.3). Catalysed by pantetheine-phosphate adenylyltransferase: coaD (AMEC673_00275).
(5) Dephospho-CoA <=> CoA. ATP + Dephospho-CoA <=> ADP + CoA (R00130, EC 2.7.1.24). Catalysed by dephospho-CoA kinase: coaE (AMEC673_14395).

## Biotin biosynthesis, pimeloyl-ACP/CoA => biotin (module M00123, complete in this genome)
(1) Pimeloyl-[acyl-carrier protein] <=> 8-Amino-7-oxononanoate. Pimeloyl-[acyl-carrier protein] + L-Alanine <=> 8-Amino-7-oxononanoate + Acyl-carrier protein + CO2 (R10124, EC 2.3.1.47). Catalysed by 8-amino-7-oxononanoate synthase: AMEC673_06345.
(2) New starting compound: Pimeloyl-CoA <=> 8-Amino-7-oxononanoate. Pimeloyl-CoA + L-Alanine <=> 8-Amino-7-oxononanoate + CoA + CO2 (R03210, EC 2.3.1.47). Catalysed by 8-amino-7-oxononanoate synthase: AMEC673_06345.
(3) 8-Amino-7-oxononanoate <=> 7,8-Diaminononanoate. S-Adenosyl-L-methionine + 8-Amino-7-oxononanoate <=> S-Adenosyl-4-methylthio-2-oxobutanoate + 7,8-Diaminononanoate (R03231, EC 2.6.1.62). Catalysed by adenosylmethionine---8-amino-7-oxononanoate aminotransferase: AMEC673_06335.
(4) 7,8-Diaminononanoate <=> Dethiobiotin. ATP + 7,8-Diaminononanoate + CO2 <=> ADP + Orthophosphate + Dethiobiotin (R03182, EC 6.3.3.3). Catalysed by dethiobiotin synthetase: AMEC673_06355.
(5) Dethiobiotin <=> Biotin. Dethiobiotin + Sulfur donor + 2 S-Adenosyl-L-methionine + 2 e- + 2 H+ <=> Biotin + 2 L-Methionine + 2 5'-Deoxyadenosine (R01078, EC 2.8.1.6). Catalysed by biotin synthase: AMEC673_06340.

## Pyrimidine degradation, uracil => 3-hydroxypropanoate (module M00939, complete in this genome)
(1) Uracil <=> (Z)-3-Ureidoacrylate peracid. Uracil + Reduced FMN + Oxygen <=> (Z)-3-Ureidoacrylate peracid + FMN (R09936, EC 1.14.99.46). Catalysed by pyrimidine oxygenase: AMEC673_16435; flavin reductase: AMEC673_16410.
(2) (Z)-3-Ureidoacrylate peracid <=> (Z)-3-Peroxyaminoacrylate. (Z)-3-Ureidoacrylate peracid + H2O <=> (Z)-3-Peroxyaminoacrylate + Carbamate (R09947, EC 3.5.1.110). Catalysed by ureidoacrylate peracid hydrolase: AMEC673_16430.
(3) (Z)-3-Peroxyaminoacrylate <=> Aminoacrylate (R09982). Catalysed by aminoacrylate peracid reductase: AMEC673_16425.
(4) Aminoacrylate <=> 3-Oxopropanoate. Aminoacrylate + H2O <=> 3-Oxopropanoate + Ammonia (R09983, EC 3.5.1.-). Catalysed by aminoacrylate hydrolase: AMEC673_16420.
(5) 3-Oxopropanoate <=> 3-Hydroxypropanoate. 3-Hydroxypropanoate + NADP+ <=> 3-Oxopropanoate + NADPH + H+ (R09289, EC 1.1.1.-). Catalysed by 3-hydroxypropanoate dehydrogenase: AMEC673_16415.

## Adenine ribonucleotide biosynthesis, IMP => ADP,ATP (module M00049, complete in this genome)
(1) IMP <=> N6-(1,2-Dicarboxyethyl)-AMP. GTP + IMP + L-Aspartate <=> GDP + Orthophosphate + N6-(1,2-Dicarboxyethyl)-AMP (R01135, EC 6.3.4.4). Catalysed by adenylosuccinate synthase: AMEC673_02195.
(2) N6-(1,2-Dicarboxyethyl)-AMP <=> AMP. N6-(1,2-Dicarboxyethyl)-AMP <=> Fumarate + AMP (R01083, EC 4.3.2.2). Catalysed by adenylosuccinate lyase: AMEC673_08550.
(3) AMP <=> ADP. ATP + AMP <=> 2 ADP (R00127, EC 2.7.4.3). Catalysed by adenylate kinase: AMEC673_12485.
(4) ADP <=> ATP. ATP + NDP <=> ADP + Nucleoside triphosphate (R00331, EC 2.7.4.6). Catalysed by nucleoside-diphosphate kinase: AMEC673_13155.

## CMP-KDO biosynthesis, ribulose-5P => CMP-KDO (module M00063, complete in this genome)
(1) D-Ribulose 5-phosphate <=> D-Arabinose 5-phosphate. D-Arabinose 5-phosphate <=> D-Ribulose 5-phosphate (R01530, EC 5.3.1.13). Catalysed by arabinose-5-phosphate isomerase: AMEC673_03650.
(2) D-Arabinose 5-phosphate <=> 3-Deoxy-D-manno-octulosonate 8-phosphate. 3-Deoxy-D-manno-octulosonate 8-phosphate + Orthophosphate <=> Phosphoenolpyruvate + D-Arabinose 5-phosphate + H2O (R03254, EC 2.5.1.55). Catalysed by 2-dehydro-3-deoxyphosphooctonate aldolase (KDO 8-P synthase): AMEC673_06960.
(3) 3-Deoxy-D-manno-octulosonate 8-phosphate <=> 3-Deoxy-D-manno-octulosonate. 3-Deoxy-D-manno-octulosonate 8-phosphate + H2O <=> 3-Deoxy-D-manno-octulosonate + Orthophosphate (R03350, EC 3.1.3.45). Catalysed by 3-deoxy-D-manno-octulosonate 8-phosphate phosphatase (KDO 8-P phosphatase): AMEC673_03645.
(4) 3-Deoxy-D-manno-octulosonate <=> CMP-3-deoxy-D-manno-octulosonate. CTP + 3-Deoxy-D-manno-octulosonate <=> Diphosphate + CMP-3-deoxy-D-manno-octulosonate (R03351, EC 2.7.7.38). Catalysed by 3-deoxy-manno-octulosonate cytidylyltransferase (CMP-KDO synthetase): AMEC673_09345.

## Histidine degradation, histidine => N-formiminoglutamate => glutamate (module M00045, complete in this genome)
(1) L-Histidine <=> Urocanate. L-Histidine <=> Urocanate + Ammonia (R01168, EC 4.3.1.3). Catalysed by histidine ammonia-lyase: AMEC673_04090.
(2) Urocanate <=> 4-Imidazolone-5-propanoate. 4-Imidazolone-5-propanoate <=> Urocanate + H2O (R02914, EC 4.2.1.49). Catalysed by urocanate hydratase: AMEC673_04085.
(3) 4-Imidazolone-5-propanoate <=> N-Formimino-L-glutamate. 4-Imidazolone-5-propanoate + H2O <=> N-Formimino-L-glutamate (R02288, EC 3.5.2.7). Catalysed by imidazolonepropionase: AMEC673_04075.
(4) N-Formimino-L-glutamate <=> N-Formyl-L-glutamate. Reaction R02286. No gene is listed for this step.
(5) N-Formyl-L-glutamate <=> L-Glutamate. Reaction R00525. No gene is listed for this step.
* Alternative to steps 4-5: N-Formimino-L-glutamate <=> L-Glutamate. N-Formimino-L-glutamate + H2O <=> L-Glutamate + Formamide (R02285, EC 3.5.3.8). Catalysed by formiminoglutamase: AMEC673_04070.

## Entner-Doudoroff pathway, glucose-6P => glyceraldehyde-3P + pyruvate (module M00008, complete in this genome)
(1) beta-D-Glucose 6-phosphate <=> D-Glucono-1,5-lactone 6-phosphate. Reaction R02736 (AMEC673_11545), as in step 1 of module M00004.
(2) D-Glucono-1,5-lactone 6-phosphate <=> 6-Phospho-D-gluconate. Reaction R02035 (AMEC673_11540), as in step 2 of module M00004.
(3) 6-Phospho-D-gluconate <=> 2-Dehydro-3-deoxy-6-phospho-D-gluconate. 6-Phospho-D-gluconate <=> 2-Dehydro-3-deoxy-6-phospho-D-gluconate + H2O (R02036, EC 4.2.1.12). Catalysed by phosphogluconate dehydratase: AMEC673_11535.
(4) 2-Dehydro-3-deoxy-6-phospho-D-gluconate <=> D-Glyceraldehyde 3-phosphate + Pyruvate (R05605, EC 4.1.2.14). Catalysed by 2-dehydro-3-deoxyphosphogluconate aldolase / (4S)-4-hydroxy-2-oxoglutarate aldolase: AMEC673_11525, AMEC673_11670.

## Assimilatory sulfate reduction, sulfate => H2S (module M00176, complete in this genome)
(1) Sulfate <=> Adenylyl sulfate. ATP + Sulfate <=> Diphosphate + Adenylyl sulfate (R00529, EC 2.7.7.4). Catalysed by sulfate adenylyltransferase subunit 1: AMEC673_05795; sulfate adenylyltransferase subunit 2: AMEC673_05810.
(2) Adenylyl sulfate <=> 3'-Phosphoadenylyl sulfate. ATP + Adenylyl sulfate <=> ADP + 3'-Phosphoadenylyl sulfate (R00509, EC 2.7.1.25). Catalysed by adenylylsulfate kinase: AMEC673_05805.
(3) 3'-Phosphoadenylyl sulfate <=> Sulfite. Thioredoxin + 3'-Phosphoadenylyl sulfate <=> Thioredoxin disulfide + Sulfite + Adenosine 3',5'-bisphosphate (R02021, EC 1.8.4.8). Catalysed by phosphoadenosine phosphosulfate reductase: AMEC673_16120.
(4) Sulfite <=> Hydrogen sulfide. Hydrogen sulfide + 3 NADP+ + 3 H2O <=> Sulfite + 3 NADPH + 3 H+ (R00858, EC 1.8.1.2). Catalysed by sulfite reductase (NADPH) flavoprotein alpha-component: AMEC673_16130, AMEC673_17545; sulfite reductase (NADPH) hemoprotein beta-component: AMEC673_16125.

## Glycine cleavage system (module M00621, complete in this genome)
(1) Glycine + Lipoylprotein <=> [Protein]-S8-aminomethyldihydrolipoyllysine + CO2 (R03425, EC 1.4.4.2). Catalysed by glycine cleavage system P protein (glycine dehydrogenase): AMEC673_14155.
(2) [Protein]-S8-aminomethyldihydrolipoyllysine + Tetrahydrofolate <=> Dihydrolipoylprotein + 5,10-Methylenetetrahydrofolate + Ammonia (R04125, EC 2.1.2.10). Catalysed by glycine cleavage system T protein (aminomethyltransferase): gcvT (AMEC673_14165).
(3) Dihydrolipoylprotein <=> Lipoylprotein. Dihydrolipoylprotein + NAD+ <=> Lipoylprotein + NADH + H+ (R03815, EC 1.8.1.4). Catalysed by dihydrolipoyl dehydrogenase: AMEC673_14340.
(4) From the substrate of step 2: Glycine + Tetrahydrofolate <=> Ammonia + 5,10-Methylenetetrahydrofolate. Glycine + Tetrahydrofolate + NAD+ <=> 5,10-Methylenetetrahydrofolate + Ammonia + CO2 + NADH + H+ (R01221, EC 1.4.1.27). Catalysed by glycine cleavage system P protein (glycine dehydrogenase): AMEC673_14155; dihydrolipoyl dehydrogenase: AMEC673_14340; glycine cleavage system T protein (aminomethyltransferase): gcvT; glycine cleavage system H protein: AMEC673_14160.

## Galactose degradation, Leloir pathway, galactose => alpha-D-glucose-1P (module M00632, complete in this genome)
(1) D-Galactose <=> alpha-D-Galactose (R10619, EC 5.1.3.3). Catalysed by aldose 1-epimerase: AMEC673_00935.
(2) alpha-D-Galactose <=> alpha-D-Galactose 1-phosphate. ATP + alpha-D-Galactose <=> ADP + alpha-D-Galactose 1-phosphate (R01092, EC 2.7.1.6). Catalysed by galactokinase: AMEC673_00945.
(3) alpha-D-Galactose 1-phosphate + UDP-glucose <=> UDP-alpha-D-galactose + D-Glucose 1-phosphate. UDP-glucose + alpha-D-Galactose 1-phosphate <=> D-Glucose 1-phosphate + UDP-alpha-D-galactose (R00955, EC 2.7.7.12). Catalysed by UDPglucose--hexose-1-phosphate uridylyltransferase: AMEC673_00940.
(4) UDP-alpha-D-galactose <=> UDP-glucose. UDP-glucose <=> UDP-alpha-D-galactose (R00291, EC 5.1.3.2). Catalysed by UDP-glucose 4-epimerase: AMEC673_04405.

## Catechol ortho-cleavage, catechol => 3-oxoadipate (module M00568, complete in this genome)
(1) Catechol <=> cis,cis-Muconate. Catechol + Oxygen <=> cis,cis-Muconate (R00817, EC 1.13.11.1). Catalysed by catechol 1,2-dioxygenase: AMEC673_15520.
(2) cis,cis-Muconate <=> (S)-5-Oxo-2,5-dihydrofuran-2-acetate (R06989, EC 5.5.1.1). Catalysed by muconate cycloisomerase: AMEC673_15530.
(3) (S)-5-Oxo-2,5-dihydrofuran-2-acetate <=> 2-Oxo-2,3-dihydrofuran-5-acetate (R06990, EC 5.3.3.4). Catalysed by muconolactone D-isomerase: AMEC673_15525.
(4) 2-Oxo-2,3-dihydrofuran-5-acetate <=> 3-Oxoadipate. 2-Oxo-2,3-dihydrofuran-5-acetate + H2O <=> 3-Oxoadipate (R02991, EC 3.1.1.24). Catalysed by 3-oxoadipate enol-lactonase: AMEC673_15560.

## Leucine biosynthesis, 2-oxoisovalerate => 2-oxoisocaproate (module M00432, complete in this genome)
(1) 3-Methyl-2-oxobutanoic acid + Acetyl-CoA <=> alpha-Isopropylmalate. alpha-Isopropylmalate + CoA <=> Acetyl-CoA + 3-Methyl-2-oxobutanoic acid + H2O (R01213, EC 2.3.3.13). Catalysed by 2-isopropylmalate synthase: AMEC673_04300.
(2) alpha-Isopropylmalate => (2R,3S)-3-Isopropylmalate. alpha-Isopropylmalate <=> 2-Isopropylmaleate + H2O (R03968, EC 4.2.1.33). Catalysed by 3-isopropylmalate/(R)-2-methylmalate dehydratase large subunit: AMEC673_04290; 3-isopropylmalate/(R)-2-methylmalate dehydratase small subunit: leuD (AMEC673_04285). Then: (2R,3S)-3-Isopropylmalate <=> 2-Isopropylmaleate + H2O (R04001, EC 4.2.1.33). Catalysed by 3-isopropylmalate/(R)-2-methylmalate dehydratase large subunit: AMEC673_04290; 3-isopropylmalate/(R)-2-methylmalate dehydratase small subunit: leuD.
(3) (2R,3S)-3-Isopropylmalate <=> 4-Methyl-2-oxopentanoate. (2R,3S)-3-Isopropylmalate + NAD+ <=> (2S)-2-Isopropyl-3-oxosuccinate + NADH + H+ (R04426, EC 1.1.1.85). Catalysed by 3-isopropylmalate dehydrogenase: AMEC673_04295. Then: 4-Methyl-2-oxopentanoate + CO2 <=> (2S)-2-Isopropyl-3-oxosuccinate (R01652). Non-enzymatic.

## Fatty acid biosynthesis, initiation (module M00082, complete in this genome)
(1) Acetyl-CoA <=> Malonyl-CoA. ATP + Acetyl-CoA + HCO3- <=> ADP + Orthophosphate + Malonyl-CoA (R00742, EC 6.4.1.2). Catalysed by acetyl-CoA carboxylase, biotin carboxylase subunit: AMEC673_18785; acetyl-CoA carboxylase carboxyl transferase subunit alpha: AMEC673_04635; acetyl-CoA carboxylase carboxyl transferase subunit beta: AMEC673_11985; acetyl-CoA carboxylase biotin carboxyl carrier protein: AMEC673_18780.
(2) Malonyl-CoA <=> Malonyl-[acyl-carrier protein]. Malonyl-CoA + Acyl-carrier protein <=> CoA + Malonyl-[acyl-carrier protein] (R01626, EC 2.3.1.39). Catalysed by [acyl-carrier-protein] S-malonyltransferase: AMEC673_07995.
(3) From the substrate of step 1: Acetyl-CoA <=> Acetyl-[acyl-carrier protein]. Reaction R01624. No gene is listed for this step.
(4) Acetyl-[acyl-carrier protein] + Malonyl-[acyl-carrier protein] <=> Acetoacetyl-[acp]. Reaction R04355 (AMEC673_12030, AMEC673_08010), as in step 1 of module M00083.
* Alternative to steps 3-4: Acetyl-CoA + Malonyl-[acyl-carrier protein] <=> Acetoacetyl-[acp]. Acetyl-CoA + Malonyl-[acyl-carrier protein] <=> Acetoacetyl-[acp] + CoA + CO2 (R10707, EC 2.3.1.180). Catalysed by 3-oxoacyl-[acyl-carrier-protein] synthase III: AMEC673_04880, AMEC673_07990.

## dTDP-L-Rha biosynthesis, Glc-1P => dTDP-L-Rha (module M00793, complete in this genome)
(1) D-Glucose 1-phosphate <=> dTDP-glucose. dTTP + D-Glucose 1-phosphate <=> Diphosphate + dTDP-glucose (R02328, EC 2.7.7.24). Catalysed by glucose-1-phosphate thymidylyltransferase: AMEC673_16855.
(2) dTDP-glucose <=> dTDP-4-oxo-6-deoxy-D-glucose. dTDP-glucose <=> dTDP-4-oxo-6-deoxy-D-glucose + H2O (R06513, EC 4.2.1.46). Catalysed by dTDP-glucose 4,6-dehydratase: AMEC673_16840.
(3) dTDP-4-oxo-6-deoxy-D-glucose <=> dTDP-4-dehydro-beta-L-rhamnose (R06514, EC 5.1.3.13). Catalysed by dTDP-4-dehydrorhamnose 3,5-epimerase: AMEC673_16850.
(4) dTDP-4-dehydro-beta-L-rhamnose <=> dTDP-L-rhamnose. dTDP-L-rhamnose + NADP+ <=> dTDP-4-dehydro-beta-L-rhamnose + NADPH + H+ (R02777, EC 1.1.1.133). Catalysed by dTDP-4-dehydrorhamnose reductase: AMEC673_16845.

## Glycogen biosynthesis, glucose-1P => glycogen/starch (module M00854, complete in this genome)
(1) D-Glucose 1-phosphate <=> UDP-glucose. UTP + D-Glucose 1-phosphate <=> Diphosphate + UDP-glucose (R00289, EC 2.7.7.9). Catalysed by UTP--glucose-1-phosphate uridylyltransferase: AMEC673_04460.
(2) UDP-glucose <=> Amylose. Reaction R00292. No gene is listed for this step.
(3) From the substrate of step 1: D-Glucose 1-phosphate <=> ADP-glucose. ATP + D-Glucose 1-phosphate <=> Diphosphate + ADP-glucose (R00948, EC 2.7.7.27). Catalysed by glucose-1-phosphate adenylyltransferase: glgC (AMEC673_07645).
(4) ADP-glucose <=> Amylose. ADP-glucose + Amylose <=> ADP + Amylose (R02421, EC 2.4.1.21). Catalysed by starch synthase: glgA (AMEC673_01170).
(5) Amylose <=> Starch (R02110, EC 2.4.1.18). Catalysed by 1,4-alpha-glucan branching enzyme: AMEC673_11505.

## Lipoic acid biosynthesis, plants and bacteria, octanoyl-ACP => dihydrolipoyl-E2/H (module M00881, complete in this genome)
(1) Octanoyl-[acp] <=> [Lipoyl-carrier protein E2]-N6-octanoyl-L-lysine. Octanoyl-[acp] + Lipoyl-carrier protein E2 <=> [Lipoyl-carrier protein E2]-N6-octanoyl-L-lysine + Acyl-carrier protein (R12427, EC 2.3.1.181). Catalysed by lipoyl(octanoyl) transferase: AMEC673_08650.
(2) [Lipoyl-carrier protein E2]-N6-octanoyl-L-lysine <=> Enzyme N6-(dihydrolipoyl)lysine. [Lipoyl-carrier protein E2]-N6-octanoyl-L-lysine + [Fe-S] cluster scaffold protein carrying a [4Fe-4S]2+ cluster + 2 S-Adenosyl-L-methionine + 2 Reduced [2Fe-2S] ferredoxin + 8 H+ <=> Enzyme N6-(dihydrolipoyl)lysine + [Fe-S] cluster scaffold protein + 2 Hydrogen sulfide + 4 Fe2+ + 2 L-Methionine + 2 5'-Deoxyadenosine + 2 Oxidized [2Fe-2S] ferredoxin (R12423, EC 2.8.1.8). Catalysed by lipoyl synthase: AMEC673_08645.
(3) From the substrate of step 1: Octanoyl-[acp] <=> [Glycine cleavage system H]-N6-octanoyl-L-lysine. Octanoyl-[acp] + Glycine cleavage system H <=> [Glycine cleavage system H]-N6-octanoyl-L-lysine + Acyl-carrier protein (R12428, EC 2.3.1.181). Catalysed by lipoyl(octanoyl) transferase: AMEC673_08650.
(4) [Glycine cleavage system H]-N6-octanoyl-L-lysine <=> Dihydrolipoylprotein. [Glycine cleavage system H]-N6-octanoyl-L-lysine + [Fe-S] cluster scaffold protein carrying a [4Fe-4S]2+ cluster + 2 S-Adenosyl-L-methionine + 2 Reduced [2Fe-2S] ferredoxin + 8 H+ <=> Dihydrolipoylprotein + [Fe-S] cluster scaffold protein + 2 Hydrogen sulfide + 4 Fe2+ + 2 L-Methionine + 2 5'-Deoxyadenosine + 2 Oxidized [2Fe-2S] ferredoxin (R12424, EC 2.8.1.8). Catalysed by lipoyl synthase: AMEC673_08645.

## Guanine ribonucleotide degradation, GMP => Urate (module M00959, complete in this genome)
(1) GMP <=> Guanosine. GMP + H2O <=> Guanosine + Orthophosphate (R01227, EC 3.1.3.5, 3.1.3.-). Catalysed by 5'-nucleotidase / UDP-sugar diphosphatase: AMEC673_03025; GMP/IMP 5'-nucleotidase: AMEC673_19010.
(2) Guanosine <=> Guanine. Guanosine + Orthophosphate <=> Guanine + alpha-D-Ribose 1-phosphate (R02147, EC 2.4.2.1). Catalysed by purine-nucleoside/S-methyl-5'-thioadenosine phosphorylase / adenosine deaminase: AMEC673_12630; purine/pyrimidine-nucleoside phosphorylase: AMEC673_05090.
(3) Guanine <=> Xanthine. Guanine + H2O <=> Xanthine + Ammonia (R01676, EC 3.5.4.3). Catalysed by guanine deaminase: AMEC673_07195.
(4) Xanthine <=> Urate. Reaction R02103 (AMEC673_13855, AMEC673_13850, AMEC673_07220, AMEC673_07215, AMEC673_13845), as in step 7 of module M00958.

## Serine biosynthesis, glycerate-3P => serine (module M00020, complete in this genome)
(1) 3-Phospho-D-glycerate <=> 3-Phosphonooxypyruvate. 3-Phospho-D-glycerate + NAD+ <=> 3-Phosphonooxypyruvate + NADH + H+ (R01513, EC 1.1.1.95). Catalysed by D-3-phosphoglycerate dehydrogenase / 2-oxoglutarate reductase: AMEC673_14285.
(2) 3-Phosphonooxypyruvate <=> O-Phospho-L-serine. O-Phospho-L-serine + 2-Oxoglutarate <=> 3-Phosphonooxypyruvate + L-Glutamate (R04173, EC 2.6.1.52). Catalysed by phosphoserine aminotransferase: AMEC673_10425.
(3) O-Phospho-L-serine <=> L-Serine. O-Phospho-L-serine + H2O <=> L-Serine + Orthophosphate (R00582, EC 3.1.3.3). Catalysed by phosphoserine phosphatase: AMEC673_12785.

## Proline biosynthesis, glutamate => proline (module M00015, complete in this genome)
(1) L-Glutamate <=> L-Glutamyl 5-phosphate. ATP + L-Glutamate <=> ADP + L-Glutamyl 5-phosphate (R00239, EC 2.7.2.11). Catalysed by glutamate 5-kinase: AMEC673_09065, AMEC673_19330.
(2) L-Glutamyl 5-phosphate <=> L-Glutamate 5-semialdehyde. L-Glutamate 5-semialdehyde + Orthophosphate + NADP+ <=> L-Glutamyl 5-phosphate + NADPH + H+ (R03313, EC 1.2.1.41). Catalysed by glutamate-5-semialdehyde dehydrogenase: AMEC673_09070.
(3) L-Glutamate 5-semialdehyde <=> (S)-1-Pyrroline-5-carboxylate. L-Glutamate 5-semialdehyde <=> (S)-1-Pyrroline-5-carboxylate + H2O (R03314). Non-enzymatic.
(4) (S)-1-Pyrroline-5-carboxylate <=> L-Proline. L-Proline + NADP+ <=> (S)-1-Pyrroline-5-carboxylate + NADPH + H+ (R01251, EC 1.5.1.2). Catalysed by pyrroline-5-carboxylate reductase: AMEC673_14700.

## Betaine biosynthesis, choline => betaine (module M00555, complete in this genome)
(1) Choline <=> Betaine aldehyde. Choline + Acceptor <=> Betaine aldehyde + Reduced acceptor (R01025, EC 1.1.99.1). Catalysed by choline dehydrogenase: AMEC673_13735.
